Organism: [Clostridium] symbiosum WAL-14673
Category: Metabolic
Propagated by homology from PW001038

Description:
Phospholipids are membrane components in E. coli. The major phospholipids of E. coli are phosphatidylethanolamine, phosphatidylglycerol, and cardiolipin. All phospholipids contain sn-glycerol-3-phosphate esterified with fatty acids at the sn-1 and sn-2 positions. The reaction starts from a glycerone phosphate (dihydroxyacetone phosphate) produced in glycolysis. The glycerone phosphate is transformed into an sn-glycerol 3-phosphate (glycerol 3 phosphate) by NADPH-driven glycerol-3-phosphate dehydrogenase. sn-Glycerol 3-phosphate is transformed to a 1-acyl-sn-glycerol 3-phosphate (lysophosphatidic acid). This can be achieved by an sn-glycerol-3-phosphate acyltransferase that interacts either with a long-chain acyl-CoA or with an acyl-[acp]. The 1-acyl-sn-glycerol 3-phosphate is transformed into a 1,2-diacyl-sn-glycerol 3-phosphate (phosphatidic acid) through a 1-acylglycerol-3-phosphate O-acyltransferase. This compound is then converted into a CPD-diacylglycerol through a CTP phosphatidate cytididyltransferase. CPD-diacylglycerol can be transformed either into an L-1-phosphatidylserine or an L-1-phosphatidylglycerol-phosphate through a phosphatidylserine synthase or a phosphatidylglycerophosphate synthase, respectively. The L-1-phosphatidylserine transforms into L-1-phosphatidylethanolamine through a phosphatidylserine decarboxylase. On the other hand, L-1-phosphatidylglycerol-phosphate gets transformed into an L-1-phosphatidyl-glycerol through a phosphatidylglycerophosphatase. These 2 products combine to produce a cardiolipin and an ethanolamine. The L-1 phosphatidyl-glycerol can also interact with cardiolipin synthase resulting in a glycerol and a cardiolipin.

Pathway: Phospholipid Biosynthesis CL(14:0/16:0/19:0cycw7/14:0) (PW625020)